Pathway: Biosynthesis of cofactors - Lautropia mirabilis (part 1 of 2)
KEGG pathway lmir01240
Organism: Lautropia mirabilis (Prokaryotes > Bacteria > Betaproteobacteria > Lautropia)
Genes are placed on KEGG's reference pathway by orthology. The organism may not use every step.
Only part of this genome's gene assignments is listed here.
Class: Pathway map

Riboflavin biosynthesis, plants and bacteria, GTP => riboflavin/FMN/FAD (module M00125, complete in this genome)
Step 1: GTP => 2,5-Diamino-6-(5-phospho-D-ribosylamino)pyrimidin-4(3H)-one. GTP + 4 H2O <=> Formate + 2,5-Diamino-6-(5-phospho-D-ribosylamino)pyrimidin-4(3H)-one + 2 Orthophosphate (R00425, EC 3.5.4.25). Catalysed by 3,4-dihydroxy 2-butanone 4-phosphate synthase / GTP cyclohydrolase II: ribA (NCTC12852_01041), ribBA (NCTC12852_02575).
Step 2: 2,5-Diamino-6-(5-phospho-D-ribosylamino)pyrimidin-4(3H)-one => 5-Amino-6-(5'-phosphoribosylamino)uracil. 2,5-Diamino-6-(5-phospho-D-ribosylamino)pyrimidin-4(3H)-one + H2O <=> 5-Amino-6-(5'-phosphoribosylamino)uracil + Ammonia (R03459, EC 3.5.4.26). Catalysed by diaminohydroxyphosphoribosylaminopyrimidine deaminase / 5-amino-6-(5-phosphoribosylamino)uracil reductase: ribD (NCTC12852_02577).
Step 3: 5-Amino-6-(5'-phosphoribosylamino)uracil => 5-Amino-6-(5'-phospho-D-ribitylamino)uracil. 5-Amino-6-(5'-phospho-D-ribitylamino)uracil + NADP+ <=> 5-Amino-6-(5'-phosphoribosylamino)uracil + NADPH + H+ (R03458, EC 1.1.1.193). Catalysed by diaminohydroxyphosphoribosylaminopyrimidine deaminase / 5-amino-6-(5-phosphoribosylamino)uracil reductase: ribD.
Step 4: 5-Amino-6-(5'-phospho-D-ribitylamino)uracil => 5-Amino-6-(1-D-ribitylamino)uracil. 5-Amino-6-(5'-phospho-D-ribitylamino)uracil + H2O <=> 5-Amino-6-(1-D-ribitylamino)uracil + Orthophosphate (R07280, EC 3.1.3.104). Catalysed by FMN hydrolase / 5-amino-6-(5-phospho-D-ribitylamino)uracil phosphatase: yjjG (NCTC12852_00068).
Step 5: New starting compound: D-Ribulose 5-phosphate => L-3,4-Dihydroxybutan-2-one 4-phosphate. D-Ribulose 5-phosphate <=> L-3,4-Dihydroxybutan-2-one 4-phosphate + Formate (R07281, EC 4.1.99.12). Catalysed by 3,4-dihydroxy 2-butanone 4-phosphate synthase / GTP cyclohydrolase II: ribA, ribBA.
Step 6: 5-Amino-6-(1-D-ribitylamino)uracil + L-3,4-Dihydroxybutan-2-one 4-phosphate => 6,7-Dimethyl-8-(D-ribityl)lumazine. 5-Amino-6-(1-D-ribitylamino)uracil + L-3,4-Dihydroxybutan-2-one 4-phosphate <=> 6,7-Dimethyl-8-(D-ribityl)lumazine + 2 H2O + Orthophosphate (R04457, EC 2.5.1.78). Catalysed by 6,7-dimethyl-8-ribityllumazine synthase: ribH (NCTC12852_02574).
Step 7: 6,7-Dimethyl-8-(D-ribityl)lumazine => Riboflavin. 2 6,7-Dimethyl-8-(D-ribityl)lumazine <=> Riboflavin + 5-Amino-6-(1-D-ribitylamino)uracil (R00066, EC 2.5.1.9). Catalysed by riboflavin synthase: ribE (NCTC12852_02576).
Step 8: Riboflavin => FMN. ATP + Riboflavin <=> ADP + FMN (R00549, EC 2.7.1.26). Catalysed by riboflavin kinase / FMN adenylyltransferase: ribF (NCTC12852_02243).
Step 9: FMN => FAD. ATP + FMN <=> Diphosphate + FAD (R00161, EC 2.7.7.2). Catalysed by riboflavin kinase / FMN adenylyltransferase: ribF.

Pyrimidine ribonucleotide biosynthesis, UMP => UDP/UTP,CDP/CTP (module M00052, complete in this genome)
Step 1: UMP <=> UDP. ATP + UMP <=> ADP + UDP (R00158, EC 2.7.4.22). Catalysed by uridylate kinase: pyrH (NCTC12852_01656).
Step 2: UDP <=> UTP. ATP + UDP <=> ADP + UTP (R00156, EC 2.7.4.6). Catalysed by nucleoside-diphosphate kinase: ndk (NCTC12852_01737).
Step 3: UTP => CTP. ATP + UTP + Ammonia <=> ADP + Orthophosphate + CTP (R00571, EC 6.3.4.2). Catalysed by CTP synthase: pyrG (NCTC12852_01531). Alternatively: ATP + UTP + L-Glutamine + H2O <=> ADP + Orthophosphate + CTP + L-Glutamate (R00573, EC 6.3.4.2). Catalysed by CTP synthase: pyrG.
Step 4: CTP <=> CDP. ATP + CDP <=> ADP + CTP (R00570, EC 2.7.4.6). Catalysed by nucleoside-diphosphate kinase: ndk.

NAD biosynthesis, aspartate => quinolinate => NAD (module M00115, complete in this genome)
Step 1: L-Aspartate => Iminoaspartate. L-Aspartate + Oxygen <=> Iminoaspartate + Hydrogen peroxide (R00481, EC 1.4.3.16). Catalysed by L-aspartate oxidase: nadB (NCTC12852_01019).
Step 2: Iminoaspartate => Quinolinate. Quinolinate + 2 H2O + Orthophosphate <=> Iminoaspartate + Glycerone phosphate (R04292, EC 2.5.1.72). Catalysed by quinolinate synthase: nadA (NCTC12852_01020).
Step 3: Quinolinate => Nicotinate D-ribonucleotide. Nicotinate D-ribonucleotide + Diphosphate + CO2 <=> Quinolinate + 5-Phospho-alpha-D-ribose 1-diphosphate (R03348, EC 2.4.2.19). Catalysed by nicotinate-nucleotide pyrophosphorylase (carboxylating): nadC (NCTC12852_01022).
Step 4: Nicotinate D-ribonucleotide => Deamino-NAD+. ATP + Nicotinate D-ribonucleotide <=> Diphosphate + Deamino-NAD+ (R03005, EC 2.7.7.18). Catalysed by nicotinate-nucleotide adenylyltransferase: nadD (NCTC12852_01139).
Step 5: Deamino-NAD+ => NAD+. ATP + Deamino-NAD+ + L-Glutamine + H2O <=> AMP + Diphosphate + NAD+ + L-Glutamate (R00257, EC 6.3.5.1). Catalysed by NAD+ synthase (glutamine-hydrolysing): nadE (NCTC12852_01601).

Coenzyme A biosynthesis, pantothenate => CoA (module M00120, complete in this genome)
Step 1: Pantothenate => D-4'-Phosphopantothenate. ATP + Pantothenate <=> ADP + D-4'-Phosphopantothenate (R03018, EC 2.7.1.33). Catalysed by type I pantothenate kinase: coaA (NCTC12852_00397).
Step 2: D-4'-Phosphopantothenate => (R)-4'-Phosphopantothenoyl-L-cysteine. CTP + D-4'-Phosphopantothenate + L-Cysteine <=> CMP + Diphosphate + (R)-4'-Phosphopantothenoyl-L-cysteine (R04231, EC 6.3.2.5). Catalysed by phosphopantothenoylcysteine decarboxylase / phosphopantothenate---cysteine ligase: coaBC (NCTC12852_02246).
Step 3: (R)-4'-Phosphopantothenoyl-L-cysteine => Pantetheine 4'-phosphate. (R)-4'-Phosphopantothenoyl-L-cysteine <=> Pantetheine 4'-phosphate + CO2 (R03269, EC 4.1.1.36). Catalysed by phosphopantothenoylcysteine decarboxylase / phosphopantothenate---cysteine ligase: coaBC.
Step 4: Pantetheine 4'-phosphate => Dephospho-CoA. ATP + Pantetheine 4'-phosphate <=> Diphosphate + Dephospho-CoA (R03035, EC 2.7.7.3). Catalysed by pantetheine-phosphate adenylyltransferase: coaD (NCTC12852_00252).
Step 5: Dephospho-CoA => CoA. ATP + Dephospho-CoA <=> ADP + CoA (R00130, EC 2.7.1.24). Catalysed by dephospho-CoA kinase: coaE (NCTC12852_00848).

Molybdenum cofactor biosynthesis, GTP => molybdenum cofactor (module M00880, complete in this genome)
Step 1: GTP => (8S)-3',8-Cyclo-7,8-dihydroguanosine 5'-triphosphate. GTP + S-Adenosyl-L-methionine + Reduced acceptor <=> (8S)-3',8-Cyclo-7,8-dihydroguanosine 5'-triphosphate + 5'-Deoxyadenosine + L-Methionine + Acceptor (R09394, EC 4.1.99.22). Catalysed by GTP 3',8-cyclase: moaA (NCTC12852_01986).
Step 2: (8S)-3',8-Cyclo-7,8-dihydroguanosine 5'-triphosphate => Precursor Z. (8S)-3',8-Cyclo-7,8-dihydroguanosine 5'-triphosphate + H2O <=> Precursor Z + Diphosphate (R11372, EC 4.6.1.17). Catalysed by cyclic pyranopterin monophosphate synthase: moaC (NCTC12852_00942).
Step 3: Precursor Z => Molybdopterin. Precursor Z + 2 Thiocarboxy-[sulfur-carrier protein] <=> Molybdopterin + 2 Sulfur-carrier protein (R09395, EC 2.8.1.12). Catalysed by molybdopterin synthase catalytic subunit: moaE (NCTC12852_02160).
Step 4: Molybdopterin => Adenylated molybdopterin. ATP + Molybdopterin <=> Diphosphate + Adenylated molybdopterin (R09726, EC 2.7.7.75). Catalysed by molybdopterin adenylyltransferase: mog (NCTC12852_02081).
Step 5: Adenylated molybdopterin => Molybdoenzyme molybdenum cofactor. Adenylated molybdopterin + Molybdate <=> Molybdoenzyme molybdenum cofactor + AMP + H2O (R09735, EC 2.10.1.1). Catalysed by molybdopterin molybdotransferase: moeA_1 (NCTC12852_01988), moeA_2 (NCTC12852_02162).

Adenine ribonucleotide biosynthesis, IMP => ADP,ATP (module M00049, complete in this genome)
Step 1: IMP => N6-(1,2-Dicarboxyethyl)-AMP. GTP + IMP + L-Aspartate <=> GDP + Orthophosphate + N6-(1,2-Dicarboxyethyl)-AMP (R01135, EC 6.3.4.4). Catalysed by adenylosuccinate synthase: purA (NCTC12852_01752).
Step 2: N6-(1,2-Dicarboxyethyl)-AMP => AMP. N6-(1,2-Dicarboxyethyl)-AMP <=> Fumarate + AMP (R01083, EC 4.3.2.2). Catalysed by adenylosuccinate lyase: purB (NCTC12852_01002).
Step 3: AMP => ADP. ATP + AMP <=> 2 ADP (R00127, EC 2.7.4.3). Catalysed by adenylate kinase: adk (NCTC12852_01394).
Step 4: ADP => ATP. ATP + NDP <=> ADP + Nucleoside triphosphate (R00331, EC 2.7.4.6). Catalysed by nucleoside-diphosphate kinase: ndk.

C1-unit interconversion, prokaryotes (module M00140, complete in this genome)
Step 1: Tetrahydrofolate => 5,10-Methylenetetrahydrofolate. 5,10-Methylenetetrahydrofolate + Glycine + H2O <=> Tetrahydrofolate + L-Serine (R00945, EC 2.1.2.1). Catalysed by glycine hydroxymethyltransferase: glyA2 (NCTC12852_02579).
Step 2: 5,10-Methylenetetrahydrofolate <=> 5,10-Methenyltetrahydrofolate. 5,10-Methylenetetrahydrofolate + NADP+ <=> 5,10-Methenyltetrahydrofolate + NADPH (R01220, EC 1.5.1.5). Catalysed by methylenetetrahydrofolate dehydrogenase (NADP+) / methenyltetrahydrofolate cyclohydrolase: folD (NCTC12852_02006).
Step 3: 5,10-Methenyltetrahydrofolate <=> 10-Formyltetrahydrofolate. 5,10-Methenyltetrahydrofolate + H2O <=> 10-Formyltetrahydrofolate + H+ (R01655, EC 3.5.4.9). Catalysed by methylenetetrahydrofolate dehydrogenase (NADP+) / methenyltetrahydrofolate cyclohydrolase: folD.
Step 4: 10-Formyltetrahydrofolate => Tetrahydrofolate. Tetrahydrofolate + Formate + ATP <=> ADP + Orthophosphate + 10-Formyltetrahydrofolate (R00943, EC 6.3.4.3). Catalysed by formate--tetrahydrofolate ligase: fhs (NCTC12852_02049).

Lipoic acid biosynthesis, plants and bacteria, octanoyl-ACP => dihydrolipoyl-E2/H (module M00881, complete in this genome)
Step 1: Octanoyl-[acp] => [Lipoyl-carrier protein E2]-N6-octanoyl-L-lysine. Octanoyl-[acp] + Lipoyl-carrier protein E2 <=> [Lipoyl-carrier protein E2]-N6-octanoyl-L-lysine + Acyl-carrier protein (R12427, EC 2.3.1.181). Catalysed by lipoyl(octanoyl) transferase: lipB (NCTC12852_00630).
Step 2: [Lipoyl-carrier protein E2]-N6-octanoyl-L-lysine => Enzyme N6-(dihydrolipoyl)lysine. [Lipoyl-carrier protein E2]-N6-octanoyl-L-lysine + [Fe-S] cluster scaffold protein carrying a [4Fe-4S]2+ cluster + 2 S-Adenosyl-L-methionine + 2 Reduced [2Fe-2S] ferredoxin + 8 H+ <=> Enzyme N6-(dihydrolipoyl)lysine + [Fe-S] cluster scaffold protein + 2 Hydrogen sulfide + 4 Fe2+ + 2 L-Methionine + 2 5'-Deoxyadenosine + 2 Oxidized [2Fe-2S] ferredoxin (R12423, EC 2.8.1.8). Catalysed by lipoyl synthase: lipA (NCTC12852_00629).
Step 3: From the substrate of step 1: Octanoyl-[acp] => [Glycine cleavage system H]-N6-octanoyl-L-lysine. Octanoyl-[acp] + Glycine cleavage system H <=> [Glycine cleavage system H]-N6-octanoyl-L-lysine + Acyl-carrier protein (R12428, EC 2.3.1.181). Catalysed by lipoyl(octanoyl) transferase: lipB.
Step 4: [Glycine cleavage system H]-N6-octanoyl-L-lysine => Dihydrolipoylprotein. [Glycine cleavage system H]-N6-octanoyl-L-lysine + [Fe-S] cluster scaffold protein carrying a [4Fe-4S]2+ cluster + 2 S-Adenosyl-L-methionine + 2 Reduced [2Fe-2S] ferredoxin + 8 H+ <=> Dihydrolipoylprotein + [Fe-S] cluster scaffold protein + 2 Hydrogen sulfide + 4 Fe2+ + 2 L-Methionine + 2 5'-Deoxyadenosine + 2 Oxidized [2Fe-2S] ferredoxin (R12424, EC 2.8.1.8). Catalysed by lipoyl synthase: lipA.

Glutathione biosynthesis, glutamate => glutathione (module M00118, complete in this genome)
Step 1: L-Glutamate => gamma-L-Glutamyl-L-cysteine. ATP + L-Glutamate + L-Cysteine <=> ADP + Orthophosphate + gamma-L-Glutamyl-L-cysteine (R00894, EC 6.3.2.2). Catalysed by glutamate---cysteine ligase: gshA (NCTC12852_00687).
Step 2: gamma-L-Glutamyl-L-cysteine => Glutathione. ATP + gamma-L-Glutamyl-L-cysteine + Glycine <=> ADP + Orthophosphate + Glutathione (R00497, EC 6.3.2.3). Catalysed by glutathione synthase: gshB (NCTC12852_00448).

Cobalamin biosynthesis, anaerobic, uroporphyrinogen III => sirohydrochlorin => cobyrinate a,c-diamide (module M00924, partly present)
Step 1: Uroporphyrinogen III => Precorrin 2. 2 S-Adenosyl-L-methionine + Uroporphyrinogen III <=> 2 S-Adenosyl-L-homocysteine + Precorrin 2 (R03194, EC 2.1.1.107). Catalysed by uroporphyrin-III C-methyltransferase / precorrin-2 dehydrogenase / sirohydrochlorin ferrochelatase: cysG_2 (NCTC12852_02481); uroporphyrin-III C-methyltransferase: cysG_1 (NCTC12852_00480).
Step 2: Precorrin 2 => Sirohydrochlorin. Precorrin 2 + NAD+ <=> Sirohydrochlorin + NADH + H+ (R03947, EC 1.3.1.76). Catalysed by uroporphyrin-III C-methyltransferase / precorrin-2 dehydrogenase / sirohydrochlorin ferrochelatase: cysG_2.
Step 3: Sirohydrochlorin => Cobalt-sirohydrochlorin. Sirohydrochlorin + Cobalt ion <=> Cobalt-sirohydrochlorin + 2 H+ (R05807, EC 4.99.1.3). Catalysed by sirohydrochlorin cobaltochelatase: cbiX (NCTC12852_01757).
Step 4: Cobalt-sirohydrochlorin => Cobalt-factor III. Reaction R05808.
Step 5: Cobalt-factor III => Cobalt-precorrin 4. S-Adenosyl-L-methionine + Cobalt-factor III + Reduced acceptor <=> S-Adenosyl-L-homocysteine + Cobalt-precorrin 4 + Acceptor (R11580, EC 2.1.1.272). Catalysed by precorrin-3B C17-methyltransferase / cobalt-factor III methyltransferase: cbiH (NCTC12852_01764).
Step 6: Cobalt-precorrin 4 => Cobalt-precorrin 5A. Reaction R05810.
Step 7: Cobalt-precorrin 5A => Cobalt-precorrin 5B. Cobalt-precorrin 5A + H2O <=> Cobalt-precorrin 5B + Acetaldehyde (R07772, EC 3.7.1.12). Catalysed by cobalt-precorrin 5A hydrolase: cbiL (NCTC12852_01761), NCTC12852_01762.
Step 8: Cobalt-precorrin 5B => Cobalt-precorrin 6. Cobalt-precorrin 5B + S-Adenosyl-L-methionine <=> Cobalt-precorrin 6 + S-Adenosyl-L-homocysteine (R07773, EC 2.1.1.195). Catalysed by cobalt-precorrin-5B (C1)-methyltransferase: NCTC12852_01759.
Step 9: Cobalt-precorrin 6 => Cobalt-dihydro-precorrin 6. Reaction R05812.
Step 10: Cobalt-dihydro-precorrin 6 => Cobalt-precorrin 7. Cobalt-dihydro-precorrin 6 + S-Adenosyl-L-methionine <=> Cobalt-precorrin 7 + S-Adenosyl-L-homocysteine + CO2 (R07774, EC 2.1.1.196). Catalysed by precorrin-6B C5,15-methyltransferase / cobalt-precorrin-6B C5,C15-methyltransferase: cobL (NCTC12852_01760).
Step 11: Cobalt-precorrin 7 => Cobalt-precorrin 8. Cobalt-precorrin 7 + S-Adenosyl-L-methionine <=> Cobalt-precorrin 8 + S-Adenosyl-L-homocysteine (R07775, EC 2.1.1.289). Catalysed by precorrin-6B C5,15-methyltransferase / cobalt-precorrin-6B C5,C15-methyltransferase: cobL.
Step 12: Cobalt-precorrin 8 <=> Cobyrinate (R05814, EC 5.4.99.60). Catalysed by precorrin-8X/cobalt-precorrin-8 methylmutase: cobH (NCTC12852_01758).
Step 13: Cobyrinate => Cob(II)yrinate a,c diamide. Cobyrinate + 2 L-Glutamine + 2 ATP + 2 H2O <=> Cob(II)yrinate a,c diamide + 2 L-Glutamate + 2 ADP + 2 Orthophosphate (R05815, EC 6.3.5.11). Catalysed by cobyrinic acid a,c-diamide synthase: cobB_2 (NCTC12852_01755).

Heme biosynthesis, plants and bacteria, glutamate => heme (module M00121, partly present)
Step 1: L-Glutamate => L-Glutamyl-tRNA(Glu). tRNA(Glu) + L-Glutamate + ATP <=> L-Glutamyl-tRNA(Glu) + Diphosphate + AMP (R05578, EC 6.1.1.17). Catalysed by glutamyl-tRNA synthetase: gltX (NCTC12852_01505).
Step 2: L-Glutamyl-tRNA(Glu) => (S)-4-Amino-5-oxopentanoate. L-Glutamyl-tRNA(Glu) + NADPH + H+ <=> (S)-4-Amino-5-oxopentanoate + tRNA(Glu) + NADP+ (R04109, EC 1.2.1.70). Catalysed by glutamyl-tRNA reductase: hemA (NCTC12852_00105).
Step 3: (S)-4-Amino-5-oxopentanoate => 5-Aminolevulinate. 5-Aminolevulinate <=> (S)-4-Amino-5-oxopentanoate (R02272, EC 5.4.3.8). Catalysed by glutamate-1-semialdehyde 2,1-aminomutase: hemL1 (NCTC12852_00257), hemL (NCTC12852_02194).
Step 4: 5-Aminolevulinate => Porphobilinogen. 2 5-Aminolevulinate <=> Porphobilinogen + 2 H2O (R00036, EC 4.2.1.24). Catalysed by porphobilinogen synthase: hemB (NCTC12852_00764).
Step 5: Porphobilinogen => Hydroxymethylbilane. 4 Porphobilinogen + H2O <=> Hydroxymethylbilane + 4 Ammonia (R00084, EC 2.5.1.61). Catalysed by hydroxymethylbilane synthase: hemC (NCTC12852_01596).
Step 6: Hydroxymethylbilane => Uroporphyrinogen III. Reaction R03165.
Step 7: Uroporphyrinogen III => Coproporphyrinogen III. Uroporphyrinogen III <=> Coproporphyrinogen III + 4 CO2 (R03197, EC 4.1.1.37). Catalysed by uroporphyrinogen decarboxylase: hemE (NCTC12852_00590).
Step 8: Coproporphyrinogen III => Protoporphyrinogen IX. Coproporphyrinogen III + Oxygen <=> Protoporphyrinogen IX + 2 CO2 + 2 H2O (R03220, EC 1.3.3.3). Catalysed by coproporphyrinogen III oxidase: hemF (NCTC12852_01140). Alternatively: Coproporphyrinogen III + 2 S-Adenosyl-L-methionine <=> Protoporphyrinogen IX + 2 CO2 + 2 L-Methionine + 2 5'-Deoxyadenosine (R06895, EC 1.3.98.3). Catalysed by oxygen-independent coproporphyrinogen III oxidase: hemN_2 (NCTC12852_02370).
Step 9: Protoporphyrinogen IX => Protoporphyrin. Reaction R03222 or R09489 or R12605.
Step 10: Protoporphyrin => Heme. Protoporphyrin + Fe2+ <=> Heme + 2 H+ (R00310, EC 4.98.1.1). Catalysed by protoporphyrin/coproporphyrin ferrochelatase: hemH (NCTC12852_02203).

Pimeloyl-ACP biosynthesis, BioC-BioH pathway, malonyl-ACP => pimeloyl-ACP (module M00572, partly present)
Step 1: Malonyl-[acyl-carrier protein] => Malonyl-[acp] methyl ester. S-Adenosyl-L-methionine + Malonyl-[acyl-carrier protein] <=> S-Adenosyl-L-homocysteine + Malonyl-[acp] methyl ester (R09543, EC 2.1.1.197). Catalysed by malonyl-CoA O-methyltransferase: bioC (NCTC12852_00270).
Step 2: Malonyl-[acp] methyl ester => 3-Ketoglutaryl-[acp] methyl ester. Malonyl-[acp] methyl ester + Malonyl-[acyl-carrier protein] <=> 3-Ketoglutaryl-[acp] methyl ester + CO2 + Acyl-carrier protein (R10115, EC 2.3.1.179, 2.3.1.41). Catalysed by 3-oxoacyl-[acyl-carrier-protein] synthase I: fabF_2 (NCTC12852_00046), fabB (NCTC12852_01028); 3-oxoacyl-[acyl-carrier-protein] synthase II: fabF_1 (NCTC12852_00043), fabF_3 (NCTC12852_01972).
Step 3: 3-Ketoglutaryl-[acp] methyl ester => 3-Hydroxyglutaryl-[acp] methyl ester. 3-Ketoglutaryl-[acp] methyl ester + NADPH + H+ <=> 3-Hydroxyglutaryl-[acp] methyl ester + NADP+ (R10116, EC 1.1.1.100). Catalysed by 3-oxoacyl-[acyl-carrier protein] reductase: fabG_1 (NCTC12852_00044), fabG_4 (NCTC12852_01974), fabG_5 (NCTC12852_02428), fabG_6 (NCTC12852_02569).
Step 4: 3-Hydroxyglutaryl-[acp] methyl ester => Enoylglutaryl-[acp] methyl ester. 3-Hydroxyglutaryl-[acp] methyl ester <=> Enoylglutaryl-[acp] methyl ester + H2O (R10117, EC 4.2.1.59). Catalysed by 3-hydroxyacyl-[acyl-carrier-protein] dehydratase: fabZ (NCTC12852_01665).
Step 5: Enoylglutaryl-[acp] methyl ester => Glutaryl-[acp] methyl ester. Enoylglutaryl-[acp] methyl ester + NADPH + H+ <=> Glutaryl-[acp] methyl ester + NADP+ (R10118, EC 1.3.1.10). Catalysed by enoyl-[acyl-carrier protein] reductase I: fabI (NCTC12852_01468).
Step 6: Glutaryl-[acp] methyl ester => 3-Ketopimeloyl-[acp] methyl ester. Glutaryl-[acp] methyl ester + Malonyl-[acyl-carrier protein] <=> 3-Ketopimeloyl-[acp] methyl ester + CO2 + Acyl-carrier protein (R10119, EC 2.3.1.179, 2.3.1.41). Catalysed by 3-oxoacyl-[acyl-carrier-protein] synthase I: fabF_2, fabB; 3-oxoacyl-[acyl-carrier-protein] synthase II: fabF_1, fabF_3.
Step 7: 3-Ketopimeloyl-[acp] methyl ester => 3-Hydroxypimeloyl-[acp] methyl ester. 3-Ketopimeloyl-[acp] methyl ester + NADPH + H+ <=> 3-Hydroxypimeloyl-[acp] methyl ester + NADP+ (R10120, EC 1.1.1.100). Catalysed by 3-oxoacyl-[acyl-carrier protein] reductase: fabG_1, fabG_4, fabG_5, fabG_6.
Step 8: 3-Hydroxypimeloyl-[acp] methyl ester => Enoylpimeloyl-[acp] methyl ester. 3-Hydroxypimeloyl-[acp] methyl ester <=> Enoylpimeloyl-[acp] methyl ester + H2O (R10121, EC 4.2.1.59). Catalysed by 3-hydroxyacyl-[acyl-carrier-protein] dehydratase: fabZ.
Step 9: Enoylpimeloyl-[acp] methyl ester => Pimeloyl-[acyl-carrier protein] methyl ester. Enoylpimeloyl-[acp] methyl ester + NADPH + H+ <=> Pimeloyl-[acyl-carrier protein] methyl ester + NADP+ (R10122, EC 1.3.1.10). Catalysed by enoyl-[acyl-carrier protein] reductase I: fabI.
Step 10: Pimeloyl-[acyl-carrier protein] methyl ester => Pimeloyl-[acyl-carrier protein]. Reaction R09725.

Tetrahydrofolate biosynthesis, GTP => THF (module M00126, partly present)
Step 1: GTP => Formamidopyrimidine nucleoside triphosphate. Reaction R00428.
Step 2: Formamidopyrimidine nucleoside triphosphate => 2,5-Diaminopyrimidine nucleoside triphosphate. Reaction R05046.
Step 3: 2,5-Diaminopyrimidine nucleoside triphosphate => 2,5-Diamino-6-(5'-triphosphoryl-3',4'-trihydroxy-2'-oxopentyl)-amino-4-oxopyrimidine. Reaction R05048.
Step 4: 2,5-Diamino-6-(5'-triphosphoryl-3',4'-trihydroxy-2'-oxopentyl)-amino-4-oxopyrimidine => 7,8-Dihydroneopterin 3'-triphosphate. Reaction R04639.
Step 5: 7,8-Dihydroneopterin 3'-triphosphate => Dihydroneopterin phosphate. 7,8-Dihydroneopterin 3'-triphosphate + H2O <=> Dihydroneopterin phosphate + Diphosphate (R04638, EC 3.6.1.67). Catalysed by dihydroneopterin triphosphate diphosphatase: nudB (NCTC12852_00802).
Step 6: Dihydroneopterin phosphate => 7,8-Dihydroneopterin. Reaction R04621.
Step 7: 7,8-Dihydroneopterin => 6-(Hydroxymethyl)-7,8-dihydropterin. 7,8-Dihydroneopterin <=> Glycolaldehyde + 6-(Hydroxymethyl)-7,8-dihydropterin (R03504, EC 4.1.2.25). Catalysed by 7,8-dihydroneopterin aldolase/epimerase/oxygenase: folB (NCTC12852_01447).
